Cardiolipin Biosynthesis CL(14:0/18:1(9Z)/20:4(5Z,8Z,11Z,14Z)/20:4(5Z,8Z,11Z,14Z)) (SMP0096803, PW097826)

Organism: Drosophila melanogaster
Category: Metabolite Pathway / Metabolic

Steps:
1. NADH + Dihydroxyacetone phosphate + Hydrogen Ion => NAD + Glycerol 3-phosphate; catalyst: Glycerol-3-phosphate dehydrogenase [NAD(+)], cytoplasmic (Gpdh)
2. Tetradecanoyl-CoA + Glycerol 3-phosphate => Coenzyme A + LPA(14:0/0:0); catalyst: BcDNA.GH07066 (mino)
3. Oleoyl-CoA + LPA(14:0/0:0) => Coenzyme A + PA(14:0/18:1(9Z)); catalyst: 1-acyl-sn-glycerol-3-phosphate acyltransferase (Agpat1)
4. Transport: PA(14:0/18:1(9Z)) [Mitochondrial Outer Membrane] => PA(14:0/18:1(9Z)) [Mitochondrial Inner Membrane]
5. Cytidine triphosphate + PA(14:0/18:1(9Z)) => CDP-DG(14:0/18:1(9Z)) + Pyrophosphate; catalyst: Phosphatidate cytidylyltransferase (CdsA-RA); EC 2.7.7.41
6. CDP-DG(14:0/18:1(9Z)) + Glycerol 3-phosphate => Cytidine monophosphate + PGP(14:0/18:1(9Z)); catalyst: CDP-diacylglycerol--glycerol-3-phosphate 3-phosphatidyltransferase (PL D); EC 2.7.8.5
7. Water + PGP(14:0/18:1(9Z)) => PG(14:0/18:1(9Z)) + Phosphate; catalyst: Phosphatidylglycerophosphatase and protein-tyrosine phosphatase 1 (PTPMT1)
8. PG(14:0/18:1(9Z)) + CDP-DG(20:4(5Z,8Z,11Z,14Z)/20:4(5Z,8Z,11Z,14Z)) => Cytidine monophosphate + CL(14:0/18:1(9Z)/20:4(5Z,8Z,11Z,14Z)/20:4(5Z,8Z,11Z,14Z)); catalyst: Probable cardiolipin synthase (CMP-forming) (CLS)

Linked pathways:
Glycolysis via Dihydroxyacetone phosphate

Proteins:
Phosphatidate cytidylyltransferase (CdsA-RA, B6IDT4); BcDNA.GH07066 (mino, Q9Y137); 1-acyl-sn-glycerol-3-phosphate acyltransferase (Agpat1, Q9VYJ4); Glycerol-3-phosphate dehydrogenase [NAD(+)], cytoplasmic (Gpdh, Q9VML0); CDP-diacylglycerol--glycerol-3-phosphate 3-phosphatidyltransferase (PL D, Q9VE36); Phosphatidylglycerophosphatase and protein-tyrosine phosphatase 1 (PTPMT1, Q9VCI6); Probable cardiolipin synthase (CMP-forming) (CLS, Q9VBN4)

Metabolites:
CDP-DG(14:0/18:1(9Z)); CDP-DG(20:4(5Z,8Z,11Z,14Z)/20:4(5Z,8Z,11Z,14Z)); CL(14:0/18:1(9Z)/20:4(5Z,8Z,11Z,14Z)/20:4(5Z,8Z,11Z,14Z)); Coenzyme A; Cytidine monophosphate; Cytidine triphosphate; Dihydroxyacetone phosphate; Glycerol 3-phosphate; Hydrogen Ion; LPA(14:0/0:0); NAD; NADH; Oleoyl-CoA; PA(14:0/18:1(9Z)); PG(14:0/18:1(9Z)); PGP(14:0/18:1(9Z)); Phosphate; Pyrophosphate; Tetradecanoyl-CoA; Water

Description:
Cardiolipin (CL) is an important component of the inner mitochondrial membrane where it constitutes about 20% of the total lipid composition. It is essential for the optimal function of numerous enzymes that are involved in mitochondrial energy metabolism (Wikipedia). Cardiolipin biosynthesis occurs mainly in the mitochondria, but there also exists an alternative synthesis route for CDP-diacylglycerol that takes place in the endoplasmic reticulum. This second route may supplement this pathway. All membrane-localized enzymes are coloured dark green in the image. First, dihydroxyacetone phosphate (or glycerone phosphate) from glycolysis is used by the cytosolic enzyme glycerol-3-phosphate dehydrogenase [NAD(+)] to synthesize sn-glycerol 3-phosphate. Second, the mitochondrial outer membrane enzyme glycerol-3-phosphate acyltransferase esterifies an acyl-group to the sn-1 position of sn-glycerol 3-phosphate to form 1-acyl-sn-glycerol 3-phosphate (lysophosphatidic acid or LPA). Third, the enzyme 1-acyl-sn-glycerol-3-phosphate acyltransferase converts LPA into phosphatidic acid (PA or 1,2-diacyl-sn-glycerol 3-phosphate) by esterifying an acyl-group to the sn-2 position of the glycerol backbone. PA is then transferred to the inner mitochondrial membrane to continue cardiolipin synthesis. Fourth, magnesium-dependent phosphatidate cytidylyltransferase catalyzes the conversion of PA into CDP-diacylglycerol. Fifth, CDP-diacylglycerol--glycerol-3-phosphate 3-phosphatidyltransferase synthesizes phosphatidylglycerophosphate (PGP). Sixth, phosphatidylglycerophosphatase and protein-tyrosine phosphatase dephosphorylates PGP to form phosphatidylglycerol (PG). Last, cardiolipin synthase catalyzes the synthesis of cardiolipin by transferring a phosphatidyl group from a second CDP-diacylglycerol to PG. It requires a divalent metal cation cofactor.

References:
PMID 21676256, PMID 22409430, PMID 21985965, PMID 10731132, PMID 12537568, PMID 12537572